# Benzoate degradation - Caulobacter sp. FWC26
KEGG pathway cauf00362
Organism: Caulobacter sp. FWC26 (Prokaryotes > Bacteria > Alphaproteobacteria > Caulobacter)
Derived from the reference map by orthology, which does not show that the pathway is active here.
Only part of this genome's gene assignments is listed here.
Class: Metabolism > Xenobiotics biodegradation and metabolism

[Reactions]
  Cyclohexane-1-carboxylate => trans-4-Hydroxycyclohexanecarboxylate. Cyclohexane-1-carboxylate + 2 Reduced ferredoxin + Oxygen + 2 H+ <=> trans-4-Hydroxycyclohexanecarboxylate + 2 Oxidized ferredoxin + H2O (R13327, EC 1.14.15.40). Catalysed by 3-phenylpropionate/trans-cinnamate dioxygenase ferredoxin reductase component: CSW63_00610, CSW63_02370.
  2-Hydroxy-2,4-pentadienoate => 4-Hydroxy-2-oxopentanoate. 2-Hydroxy-2,4-pentadienoate + H2O <=> 4-Hydroxy-2-oxopentanoate (R02601, EC 4.2.1.80). Catalysed by 2-keto-4-pentenoate hydratase: CSW63_15265.
  2-Hydroxymuconate <=> gamma-Oxalocrotonate (R03966, EC 5.3.2.6). Catalysed by 4-oxalocrotonate tautomerase: CSW63_06585.
  3-Oxoadipyl-CoA => Succinyl-CoA + Acetyl-CoA. Succinyl-CoA + Acetyl-CoA <=> CoA + 3-Oxoadipyl-CoA (R00829, EC 2.3.1.16, 2.3.1.174). Catalysed by acetyl-CoA acyltransferase: CSW63_02770, CSW63_19215, CSW63_00700; 3-oxoadipyl-CoA thiolase: pcaF (CSW63_08175).
  Pimeloyl-CoA => 6-Carboxyhex-2-enoyl-CoA. Pimeloyl-CoA + NAD+ <=> 6-Carboxyhex-2-enoyl-CoA + NADH + H+ (R05311, EC 1.3.1.62). Catalysed by pimeloyl-CoA dehydrogenase large subunit: CSW63_14250; pimeloyl-CoA dehydrogenase small subunit: CSW63_14240.
  3-Hydroxypimeloyl-CoA => 3-Oxopimeloyl-CoA. 3-Hydroxypimeloyl-CoA + NAD+ <=> 3-Oxopimeloyl-CoA + NADH + H+ (R05305, EC 1.1.1.35). Catalysed by 3-hydroxyacyl-CoA dehydrogenase / enoyl-CoA hydratase / 3-hydroxybutyryl-CoA epimerase: CSW63_02205; 3-hydroxyacyl-CoA dehydrogenase: CSW63_05610.
  3-Oxopimeloyl-CoA => Glutaryl-CoA. 3-Oxopimeloyl-CoA + CoA <=> Glutaryl-CoA + Acetyl-CoA (R05586, EC 2.3.1.16). Catalysed by acetyl-CoA acyltransferase: CSW63_02770, CSW63_19215, CSW63_00700.
  Crotonoyl-CoA => (S)-3-Hydroxybutanoyl-CoA. (S)-3-Hydroxybutanoyl-CoA <=> Crotonoyl-CoA + H2O (R03026, EC 4.2.1.17). Catalysed by 3-hydroxyacyl-CoA dehydrogenase / enoyl-CoA hydratase / 3-hydroxybutyryl-CoA epimerase: CSW63_02205.
  (S)-3-Hydroxybutanoyl-CoA => Acetoacetyl-CoA. (S)-3-Hydroxybutanoyl-CoA + NADP+ <=> Acetoacetyl-CoA + NADPH + H+ (R01976, EC 1.1.1.157). Catalysed by 3-hydroxybutyryl-CoA dehydrogenase: CSW63_00695, CSW63_19725.
  Acetoacetyl-CoA => Acetyl-CoA. 2 Acetyl-CoA <=> CoA + Acetoacetyl-CoA (R00238, EC 2.3.1.16, 2.3.1.9). Catalysed by acetyl-CoA C-acetyltransferase: CSW63_02210, CSW63_02770, CSW63_04570, CSW63_05965, CSW63_11070, CSW63_12905, CSW63_13175, CSW63_18710, CSW63_19215, CSW63_21235; acetyl-CoA acyltransferase: CSW63_02770, CSW63_19215, CSW63_00700.
